Path2Models BMID000000140785: Dioxin degradation
Organism: Methylotenera mobilis (strain JLW8 / ATCC BAA-1282 / DSM 17540)
5 reactions and 2 genes.
The model assigns no subsystems; reactions are grouped by the KEGG pathway of their KEGG reaction, so a group may be only a fragment of its pathway. Arrows are two-way because the pipeline did not curate directions.

1. biphenyl,NADH2:oxygen oxidoreductase (2,3-hydroxylating) (MNXR6788_i), EC 1.14.12.18
   H(+) + NADH(2-) + biphenyl + dioxygen <=> (1S,2R)-3-phenylcyclohexa-3,5-diene-1,2-diol + NAD(+)  (intracellular)
   Genes: Mmol_1123
   KEGG R05263

2. biphenyl,NADH:oxygen oxidoreductase (2,3-hydroxylating) (MNXR15995_i), EC 1.14.12.18
   H(+) + biphenyl + dioxygen + NADPH <=> (1S,2R)-3-phenylcyclohexa-3,5-diene-1,2-diol + NADP(+)  (intracellular)
   Genes: Mmol_1123
   KEGG R05264

3. R05262 (MNXR15994_i), EC 1.14.12.18
   H(+) + dioxygen + NADPH + 4-chlorobiphenyl <=> NADP(+) + (1S,2R)-3-(4-chlorophenyl)cyclohexa-3,5-diene-1,2-diol  (intracellular)
   Genes: Mmol_1123
   KEGG R05262

4. biphenyl,NADH:oxygen oxidoreductase (2,3-hydroxylating) (MNXR15993_i), EC 1.14.12.18
   H(+) + NADH(2-) + dioxygen + 4-chlorobiphenyl <=> (1S,2R)-3-(4-chlorophenyl)cyclohexa-3,5-diene-1,2-diol + NAD(+)  (intracellular)
   Genes: Mmol_1123
   KEGG R05261

5. R03966 (MNXR59574_i), EC 5.3.2.-, 5.3.2.6
   (3E)-2-oxohex-3-enedioate <=> (3E)-2-oxohex-3-enedioate  (intracellular)
   Genes: Mmol_0773
   KEGG R03966

Genes: Mmol_0773, Mmol_1123